# 2-Oxocarboxylic acid metabolism - Saprolegnia parasitica
KEGG pathway spar01210
Organism: Saprolegnia parasitica (Eukaryotes > Protists > Stramenopiles > Oomycetes)
The steps and any description are KEGG's general ones. This genome's genes are matched to them by orthology.
Class: Pathway map

Citrate cycle, first carbon oxidation, oxaloacetate => 2-oxoglutarate (module M00010, complete in this genome)
1) Oxaloacetate + Acetyl-CoA => Citrate. Citrate + CoA <=> Acetyl-CoA + H2O + Oxaloacetate (R00351, EC 2.3.3.1). Catalysed by citrate synthase: SPRG_13131.
2) Citrate => Isocitrate. Citrate <=> cis-Aconitate + H2O (R01325, EC 4.2.1.3). Catalysed by aconitate hydratase: SPRG_09816. Then: Isocitrate <=> cis-Aconitate + H2O (R01900, EC 4.2.1.3). Catalysed by aconitate hydratase: SPRG_09816. Alternatively: Citrate <=> Isocitrate (R01324, EC 4.2.1.3). Catalysed by aconitate hydratase: SPRG_09816.
3) Isocitrate => 2-Oxoglutarate. Isocitrate + NADP+ <=> Oxalosuccinate + NADPH + H+ (R01899, EC 1.1.1.42). Catalysed by isocitrate dehydrogenase: SPRG_01402, SPRG_04567. Then: Oxalosuccinate <=> 2-Oxoglutarate + CO2 (R00268, EC 1.1.1.42). Catalysed by isocitrate dehydrogenase: SPRG_01402, SPRG_04567. Alternatively: Isocitrate + NADP+ <=> 2-Oxoglutarate + CO2 + NADPH + H+ (R00267, EC 1.1.1.42). Catalysed by isocitrate dehydrogenase: SPRG_01402, SPRG_04567.

Valine/isoleucine biosynthesis, pyruvate => valine / 2-oxobutanoate => isoleucine (module M00019, partly present)
1) Pyruvate => (S)-2-Acetolactate. (S)-2-Acetolactate + CO2 <=> 2 Pyruvate (R00226, EC 2.2.1.6). Catalysed by acetolactate synthase I/II/III large subunit: SPRG_08366.
2) (S)-2-Acetolactate <=> 3-Hydroxy-3-methyl-2-oxobutanoic acid (R05071, EC 1.1.1.86). Catalysed by ketol-acid reductoisomerase: SPRG_04657, SPRG_14440.
3) 3-Hydroxy-3-methyl-2-oxobutanoic acid => (R)-2,3-Dihydroxy-3-methylbutanoate. (R)-2,3-Dihydroxy-3-methylbutanoate + NADP+ <=> 3-Hydroxy-3-methyl-2-oxobutanoic acid + NADPH + H+ (R04440, EC 1.1.1.86). Catalysed by ketol-acid reductoisomerase: SPRG_04657, SPRG_14440.
* Alternative to steps 2-3: (S)-2-Acetolactate => (R)-2,3-Dihydroxy-3-methylbutanoate. (R)-2,3-Dihydroxy-3-methylbutanoate + NADP+ <=> (S)-2-Acetolactate + NADPH + H+ (R04439, EC 1.1.1.86). Catalysed by ketol-acid reductoisomerase: SPRG_04657, SPRG_14440.
4) (R)-2,3-Dihydroxy-3-methylbutanoate => 3-Methyl-2-oxobutanoic acid. (R)-2,3-Dihydroxy-3-methylbutanoate <=> 3-Methyl-2-oxobutanoic acid + H2O (R04441, EC 4.2.1.9). Catalysed by dihydroxy-acid dehydratase: SPRG_08785, SPRG_08786.
5) 3-Methyl-2-oxobutanoic acid <=> L-Valine. L-Valine + 2-Oxoglutarate <=> 3-Methyl-2-oxobutanoic acid + L-Glutamate (R01214, EC 2.6.1.42). Catalysed by branched-chain amino acid aminotransferase: SPRG_01903.
6) New starting compound: 2-Oxobutanoate => (S)-2-Aceto-2-hydroxybutanoate. Pyruvate + 2-Oxobutanoate <=> (S)-2-Aceto-2-hydroxybutanoate + CO2 (R08648, EC 2.2.1.6). Catalysed by acetolactate synthase I/II/III large subunit: SPRG_08366.
7) (S)-2-Aceto-2-hydroxybutanoate <=> (R)-3-Hydroxy-3-methyl-2-oxopentanoate (R05069, EC 1.1.1.86). Catalysed by ketol-acid reductoisomerase: SPRG_04657, SPRG_14440.
8) (R)-3-Hydroxy-3-methyl-2-oxopentanoate => (R)-2,3-Dihydroxy-3-methylpentanoate. (R)-2,3-Dihydroxy-3-methylpentanoate + NADP+ <=> (R)-3-Hydroxy-3-methyl-2-oxopentanoate + NADPH + H+ (R05068, EC 1.1.1.86). Catalysed by ketol-acid reductoisomerase: SPRG_04657, SPRG_14440.
9) (R)-2,3-Dihydroxy-3-methylpentanoate => (S)-3-Methyl-2-oxopentanoic acid. (R)-2,3-Dihydroxy-3-methylpentanoate <=> (S)-3-Methyl-2-oxopentanoic acid + H2O (R05070, EC 4.2.1.9). Catalysed by dihydroxy-acid dehydratase: SPRG_08785, SPRG_08786.
10) (S)-3-Methyl-2-oxopentanoic acid <=> L-Isoleucine. L-Isoleucine + 2-Oxoglutarate <=> (S)-3-Methyl-2-oxopentanoic acid + L-Glutamate (R02199, EC 2.6.1.42). Catalysed by branched-chain amino acid aminotransferase: SPRG_01903.

Ornithine biosynthesis, glutamate => ornithine (module M00028, partly present)
1) L-Glutamate => N-Acetyl-L-glutamate. Acetyl-CoA + L-Glutamate <=> CoA + N-Acetyl-L-glutamate (R00259, EC 2.3.1.1). Catalysed by glutamate N-acetyltransferase / amino-acid N-acetyltransferase: SPRG_06677; amino-acid N-acetyltransferase: SPRG_07573.
2) N-Acetyl-L-glutamate => N-Acetyl-L-glutamate 5-phosphate. Reaction R02649. No gene is listed for this step.
3) N-Acetyl-L-glutamate 5-phosphate => N-Acetyl-L-glutamate 5-semialdehyde. Reaction R03443. No gene is listed for this step.
4) N-Acetyl-L-glutamate 5-semialdehyde => N-Acetylornithine. Reaction R02283. No gene is listed for this step.
5) N-Acetylornithine => L-Ornithine. N-Acetylornithine + H2O <=> Acetate + L-Ornithine (R00669, EC 3.5.1.14, 3.5.1.16). Catalysed by acetylornithine deacetylase: SPRG_04012, SPRG_04013, SPRG_04014; aminoacylase: SPRG_01415. Alternatively: N-Acetylornithine + L-Glutamate <=> L-Ornithine + N-Acetyl-L-glutamate (R02282, EC 2.3.1.35). Catalysed by glutamate N-acetyltransferase / amino-acid N-acetyltransferase: SPRG_06677.

Further reactions
* (Z)-But-1-ene-1,2,4-tricarboxylate => Homoisocitrate. Homoisocitrate <=> (Z)-But-1-ene-1,2,4-tricarboxylate + H2O (R04371, EC 4.2.1.36). Catalysed by homoaconitate hydratase: SPRG_03993.
* 4-Phospho-L-aspartate => L-Aspartate 4-semialdehyde. L-Aspartate 4-semialdehyde + Orthophosphate + NADP+ <=> 4-Phospho-L-aspartate + NADPH + H+ (R02291, EC 1.2.1.11). Catalysed by aspartate-semialdehyde dehydrogenase: SPRG_08341.
* 2-Oxoglutarate <=> L-Glutamate. L-Alanine + 2-Oxoglutarate <=> Pyruvate + L-Glutamate (R00258, EC 2.6.1.2). Catalysed by alanine transaminase: SPRG_10592.
* Links 2-Oxoglutarate + L-Phenylalanine and L-Glutamate + Phenylpyruvate. L-Phenylalanine + 2-Oxoglutarate <=> Phenylpyruvate + L-Glutamate (R00694, EC 2.6.1.1). Catalysed by aspartate aminotransferase, mitochondrial: SPRG_00710.
* Links 2-Oxoglutarate + L-Tyrosine and L-Glutamate + 3-(4-Hydroxyphenyl)pyruvate. L-Tyrosine + 2-Oxoglutarate <=> 3-(4-Hydroxyphenyl)pyruvate + L-Glutamate (R00734, EC 2.6.1.1). Catalysed by aspartate aminotransferase, mitochondrial: SPRG_00710.
* 2-Oxoglutarate => Succinyl-CoA. 2-Oxoglutarate + CoA + NAD+ <=> Succinyl-CoA + CO2 + NADH + H+ (R08549, EC 1.2.1.105). Catalysed by 2-oxoglutarate dehydrogenase E1 component: SPRG_04149, SPRG_18396, SPRG_21360; dihydrolipoyl dehydrogenase: SPRG_09825; 2-oxoglutarate dehydrogenase E2 component (dihydrolipoamide succinyltransferase): SPRG_03871, SPRG_04527.
* 2-Oxoadipate => Glutaryl-CoA. 2-Oxoadipate + CoA + NAD+ <=> Glutaryl-CoA + CO2 + NADH + H+ (R01933, EC 1.2.1.-). Catalysed by dihydrolipoyl dehydrogenase: SPRG_09825; 2-oxoglutarate dehydrogenase E2 component (dihydrolipoamide succinyltransferase): SPRG_03871, SPRG_04527; 2-oxoadipate dehydrogenase E1 component: SPRG_03427.
* 2-Oxoadipate <=> L-2-Aminoadipate. L-2-Aminoadipate + 2-Oxoglutarate <=> 2-Oxoadipate + L-Glutamate (R01939, EC 2.6.1.39). Catalysed by kynurenine/2-aminoadipate aminotransferase: SPRG_07237.
* Pyruvate => Acetyl-CoA. Pyruvate + CoA + NAD+ <=> Acetyl-CoA + CO2 + NADH + H+ (R00209, EC 1.2.1.104). Catalysed by pyruvate dehydrogenase E1 component subunit alpha: SPRG_11953; pyruvate dehydrogenase E1 component subunit beta: SPRG_00756; dihydrolipoyl dehydrogenase: SPRG_09825; pyruvate dehydrogenase E2 component (dihydrolipoyllysine-residue acetyltransferase): SPRG_21178.
* 3-Methyl-2-oxobutanoic acid => 2-Methylpropanoyl-CoA. 3-Methyl-2-oxobutanoic acid + CoA + NAD+ <=> 2-Methylpropanoyl-CoA + CO2 + NADH + H+ (R01210, EC 1.2.1.25). Catalysed by 2-oxoisovalerate dehydrogenase E1 component subunit alpha: SPRG_14335; 2-oxoisovalerate dehydrogenase E1 component subunit beta: SPRG_04186; dihydrolipoyl dehydrogenase: SPRG_09825; 2-oxoisovalerate dehydrogenase E2 component (dihydrolipoyl transacylase): SPRG_04185.
* 2-Oxobutanoate <=> (S)-2-Aminobutanoate. (S)-2-Aminobutanoate + 2-Oxoglutarate <=> 2-Oxobutanoate + L-Glutamate (R10991, EC 2.6.1.42). Catalysed by branched-chain amino acid aminotransferase: SPRG_01903.
* (S)-3-Methyl-2-oxopentanoic acid => (S)-2-Methylbutanoyl-CoA. (S)-3-Methyl-2-oxopentanoic acid + CoA + NAD+ <=> (S)-2-Methylbutanoyl-CoA + CO2 + NADH + H+ (R03171, EC 1.2.1.25). Catalysed by 2-oxoisovalerate dehydrogenase E1 component subunit alpha: SPRG_14335; 2-oxoisovalerate dehydrogenase E1 component subunit beta: SPRG_04186; dihydrolipoyl dehydrogenase: SPRG_09825; 2-oxoisovalerate dehydrogenase E2 component (dihydrolipoyl transacylase): SPRG_04185.
* Oxaloacetate <=> L-Aspartate. L-Aspartate + 2-Oxoglutarate <=> Oxaloacetate + L-Glutamate (R00355, EC 2.6.1.1). Catalysed by aspartate aminotransferase, mitochondrial: SPRG_00710.
* 4-Methyl-2-oxopentanoate <=> L-Leucine. L-Leucine + 2-Oxoglutarate <=> 4-Methyl-2-oxopentanoate + L-Glutamate (R01090, EC 2.6.1.42). Catalysed by branched-chain amino acid aminotransferase: SPRG_01903.
* 4-Methyl-2-oxopentanoate => 3-Methylbutanoyl-CoA. 4-Methyl-2-oxopentanoate + CoA + NAD+ <=> 3-Methylbutanoyl-CoA + CO2 + NADH + H+ (R01651, EC 1.2.1.25). Catalysed by 2-oxoisovalerate dehydrogenase E1 component subunit alpha: SPRG_14335; 2-oxoisovalerate dehydrogenase E1 component subunit beta: SPRG_04186; dihydrolipoyl dehydrogenase: SPRG_09825; 2-oxoisovalerate dehydrogenase E2 component (dihydrolipoyl transacylase): SPRG_04185.
* L-Alanine <=> Pyruvate. L-Alanine + Glyoxylate <=> Pyruvate + Glycine (R00369, EC 2.6.1.44). Catalysed by alanine-glyoxylate transaminase / serine-glyoxylate transaminase / serine-pyruvate transaminase: SPRG_13929.
* Links 2-Oxo-5-methylthiopentanoic acid and Homomethionine. 2-Oxo-5-methylthiopentanoic acid + L-Amino acid <=> Homomethionine + 2-Oxo acid (R08622, EC 2.6.1.-). Catalysed by branched-chain amino acid aminotransferase: SPRG_01903.
* Links 2-Oxo-6-methylthiohexanoic acid and Dihomomethionine. 2-Oxo-6-methylthiohexanoic acid + L-Amino acid <=> Dihomomethionine + 2-Oxo acid (R08626, EC 2.6.1.-). Catalysed by branched-chain amino acid aminotransferase: SPRG_01903.

Modules complete in this genome
* Lysine degradation, lysine => saccharopine => acetoacetyl-CoA (M00032)
* Citrate cycle, first carbon oxidation, oxaloacetate => 2-oxoglutarate (M00010)
* Citrate cycle, second carbon oxidation, 2-oxoglutarate => oxaloacetate (M00011)
* Pyruvate oxidation, pyruvate => acetyl-CoA (M00307)
